iAPECO1_1312 (pascalaldo/bigg_models_data): Exchange and demand reactions
Organism: an organism or community that the file does not name
343 reactions.

Boundary reactions, cytosol, leaves the system: p-Cresol; 5'-deoxyribose; Aminoacetaldehyde; S-Adenosyl-4-methylthio-2-oxobutanoate; (2R,4S)-2-methyl-2,3,3,4-tetrahydroxytetrahydrofuran; Oxamate.
Boundary reactions, extracellular space, leaves the system: (R)-Propane-1,2-diol; (S)-Propane-1,2-diol; 1,4-alpha-D-glucan; 1,5-Diaminopentane; 2',3'-Cyclic AMP; 2',3'-Cyclic CMP; 2',3'-Cyclic GMP; 2',3'-Cyclic UMP; 2,3-diaminopropionate; meso-2,6-Diaminoheptanedioate; 2-Dehydro-3-deoxy-D-gluconate; 3,4-Dihydroxyphenylacetaldehyde; 3'-AMP; 3'-cmp; 3'-GMP; 3-hydroxycinnamic acid; 3-Hydroxypropanoate; 3-(3-hydroxy-phenyl)propionate; 3'-UMP; 4-Aminobutanoate; 4-Hydroxyphenylacetaldehyde; 5-Dehydro-D-gluconate; 5-Methylthio-D-ribose; L-alanine-D-glutamate; L-alanine-D-glutamate-meso-2,6-diaminoheptanedioate; L-alanine-D-glutamate-meso-2,6-diaminoheptanedioate-D-alanine; L-alanine-L-glutamate; Acetate; Acetoacetate; Acetaldehyde; N-Acetyl-D-galactosamine; N-Acetyl-D-galactosamine 1-phosphate; N-Acetyl-D-glucosamine; N-Acetyl-D-glucosamine 1-phosphate; N-Acetyl-D-mannosamine; N-Acetylmuramate; N-Acetylneuraminate; 4-Amino-4-deoxy-L-arabinose modified core oligosaccharide lipid A; O-Acetyl-L-serine; Adenine; Adenosine; Adenosylcobalamin; silver; Agmatine; 2-Oxoglutarate; beta-Alanine; D-Alanine; L-Alanine; D-Alanyl-D-alanine; D-Allose; Allantoin; AMP; N-Acetyl-D-glucosamine(anhydrous)N-Acetylmuramic acid; L-Arabinose; Arbutin; aerobactin minus Fe3; Aerobactin; L-Arginine; L-Ascorbate; L-Asparagine; arsenite; L-Aspartate; Biotin; Butyrate (n-C4:0); butanesulfonate; Cobinamide; Cadmium; Cys-Gly; Choline; N,N'-diacetylchitobiose; Citrate; Chloramphenicol; CMP; core oligosaccharide lipid A; core oligosaccharide lipid A diphosphate; coprogen; coprogen unloaded (no Fe(III)); L-Carnitine; D-Carnitine; Cytosine; Cu+; Hydrogen cyanide; Cyanate; D-Cysteine; L-Cysteine; Cytidine; Deoxyadenosine; dAMP; Decanoate (n-C10:0); dCMP; Deoxycytidine; Dodecanoate (n-C12:0); dGMP; Deoxyguanosine; Dihydroxyacetone; dIMP; Deoxyinosine; Dimethyl sulfide; Dimethyl sulfoxide; Dopamine; doxorubicin; dTMP; dUMP; Deoxyuridine; (enterobacterial common antigen)x4 core oligosaccharide lipid A; phosphoethanolamine KDO(2)-lipid (A); Enterochelin; Ethanolamine; ethanesulfonate; Ethanol; D-Fructose 6-phosphate; Formaldehyde; Fe(III)dicitrate; ferric 2,3-dihydroxybenzoylserine; Fe(III)hydroxamate; Fe(III)hydoxamate, unloaded; Ferrichrome; Ferrichrome minus Fe(III); Fe-enterobactin; ferroxamine; ferroxamine minus Fe(3); Formate; D-Fructose; fructoselysine; D-Fructuronate; L-Fucose; Fumarate; fusidic acid; D-Glucose 1-phosphate; sn-Glycero-3-phosphocholine; sn-Glycero-3-phosphoethanolamine; Glycerophosphoglycerol; sn-Glycero-3-phospho-1-inositol; Glycerophosphoserine; D-Glucose 6-phosphate; D-Galactose; beta D-Galactose; alpha-D-Galactose 1-phosphate; D-Galactarate; D-Galactonate; L-Galactonate; Galactitol; D-Galacturonate; D-Glucosamine; D-Glucosamine 6-phosphate; gamma-butyrobetaine; GDP; D-Gluconate; D-Glucarate; D-Glucuronate.
Boundary reactions, extracellular space, leaves the system: D-Glucuronate 1-phosphate; L-Glutamine; L-Glutamate; Glycine; D-Glyceraldehyde; Glycine betaine; Glycerol; (R)-Glycerate; Glycerol 2-phosphate; Glycerol 3-phosphate; Glycolate; GMP; Guanosine; Oxidized glutathione; Reduced glutathione; GTP; Guanine; H2; Hydrogen peroxide; Hydrogen sulfide; hepta-acylated core oligosaccharide lipid A (E. coli); hepta-acylated KDO(2)-lipid (A); Hexadecanoate (n-C16:0); Hexadecenoate (n-C16:1); Hg2+; L-Histidine; L-Homoserine; Hexanoate (n-C6:0); Hypoxanthine; L-Idonate; L-Isoleucine; IMP; Indole; myo-Inositol; Inosine; Isethionic acid; KDO(2)-lipid IV(A); D-Lactate; L-Lactate; Lactose; L-Leucine; KDO(2)-lipid (A); cold adapted KDO(2)-lipid (A); Lipoate; L-Lysine; L-Lyxose; D-Malate; L-Malate; Maltose; Maltohexaose; Maltopentaose; Maltotriose; Maltotetraose; D-Mannose; D-Mannose 6-phosphate; 2(alpha-D-Mannosyl)-D-glycerate; Melibiose; Methanol; D-Methionine; L-Methionine; L-methionine-R-sulfoxide; L-Methionine Sulfoxide; minocycline; myo-Inositol hexakisphosphate; S-Methyl-L-methionine; D-Mannitol; methanesulfonate; Nitrous oxide; Nicotinate; NMN; Nitric oxide; Nitrite; Nitrate; novobiocin; (O16 antigen)x4 core oligosaccharide lipid A; Superoxide anion; octadecanoate (n-C18:0); octadecenoate (n-C18:1); octanoate (n-C8:0); Ornithine; Orotate; Phenylacetaldehyde; Phenethylamine; L-Phenylalanine; Protoheme; (R)-Pantothenate; Propionate (n-C3:0); Propanal; Phenylpropanoate; Phosphonate; L-Proline; L-Prolinylglycine; psicoselysine; O-Phospho-L-serine; Putrescine; Pyridoxamine; Pyridoxal; Pyridoxine; Pyruvate; Quinate; alpha-D-Ribose 5-phosphate; rifampin; D-Ribose; L-Rhamnose; D-Sorbitol; D-Serine; L-Serine; Shikimate; sulfur dioxide; Sulfite; Spermidine; Succinate; Sucrose; sulfoacetate; D-tartrate; L-tartrate; Taurine; Thiocyanate; Thiamin; L-Threonine; L-Threonine O-3-phosphate; Thymine; Thymidine; trimethylamine; Trimethylamine N-oxide; Trehalose; L-Tryptophan; Thiosulfate; tetradecanoate (n-C14:0); tetradecenoate (n-C14:1); tetracycline; Tyramine; L-Tyrosine; Phosphotyrosine; UDP-N-acetyl-D-glucosamine; UDP-N-acetyl-D-galactosamine; UDPglucose; UDPgalactose; UDP-D-glucuronate; UMP; Uracil; Urea; Uridine; L-Valine; Xanthine; Xanthosine 5'-phosphate; Xanthosine; D-Xylose; L-Xylulose; 3 Hydroxyphenylacetic acid.
Boundary reactions, extracellular space, leaves the system: O6 antigen x4 core oligosaccharide lipid A; 3 Nitrotyramine; 6 Aminopenicillanic acid; 4 Hydroxyphenylacetic acid; Penicillin G; Phenylacetic acid; Salicin; D Galactosamine; Raffinose; D-Arabinose; 4-Hydroxyphenylacetate.
Boundary reactions, extracellular space, both ways: Calcium; Cob(I)alamin; Chloride; CO2; Co2+; Cu2+; Fe2+; Fe3+; D-Glucose; H+; H2O; potassium; magnesium; Mn2+; Molybdate; Sodium; Ammonium; nickel; O2; Phosphate; Selenate; selenite; Sulfate; tungstate; Zinc.
Boundary reactions, periplasm, leaves the system: 2 3 2'3' Tetrakis beta hydroxymyristoyl D glucosaminyl 1 6 beta D glucosamine 1 4' bisphosphate.